modelKMX_Inulinase (edkerk/pcSecYeastSpecies): Transport (part 31 of 111)
Organism: an organism or community that the file does not name
21474 reactions and 269 genes.
The model file names no subsystems; reactions are grouped by the subsystem or pathway that their identifiers have in BiGG, VMH, KEGG or MetaCyc, so a group may be only a fragment of its pathway.

3975. KLMA 60113 M9 ERAD misfold sec Kar2p complex (KLMA_60113_misfold_ERAD_sec_Kar2p_complex)
   10 H2O[endoplasmic reticulum] + 10 ATP [endoplasmic reticulum] + KLMA_60113_M9 [endoplasmic reticulum] -> 10 H+[endoplasmic reticulum] + 10 phosphate [endoplasmic reticulum] + 10 ADP [endoplasmic reticulum] + KLMA_60113_M9_misf [endoplasmic reticulum]

3976. KLMA_60113_M9_ER demanosylation_s_ERAD3A_sec_Mns1p_complex (KLMA_60113_ERAD3A_sec_Mns1p_complex)
   2 H2O[endoplasmic reticulum] + KLMA_60113_M9_misf_G1 [endoplasmic reticulum] -> 2 D-mannose [endoplasmic reticulum] + KLMA_60113_M9_misf_G2 [endoplasmic reticulum]

3977. KLMA_60113_M9_ERNG_FL_NG_Htm1p_Pdi1P complex ER demanosylation (KLMA_60113_ERAD4A_sec_Mnl1p_Pdi1p_complex)
   2 H2O[endoplasmic reticulum] + KLMA_60113_M9_misf_G2 [endoplasmic reticulum] -> 2 D-mannose [endoplasmic reticulum] + KLMA_60113_M9_misf_G3 [endoplasmic reticulum]

3978. KLMA 60113 M9 cycle accumulation sec acc kar2p complex (KLMA_60113_cycle_accumulation_sec_acc_Kar2p_complex)
   100 H2O[endoplasmic reticulum] + 100 ATP [endoplasmic reticulum] + KLMA_60113_M9_misf2 [endoplasmic reticulum] -> 100 H+[endoplasmic reticulum] + 100 phosphate [endoplasmic reticulum] + 100 ADP [endoplasmic reticulum] + KLMA_60113_M9_misfolding_acc [endoplasmic reticulum]

3979. KLMA 60164 ERAD misfold sec Kar2p complex (KLMA_60164_misfold_ERAD_sec_Kar2p_complex)
   7 H2O[endoplasmic reticulum] + 7 ATP [endoplasmic reticulum] + KLMA_60164 [endoplasmic reticulum] -> 7 H+[endoplasmic reticulum] + 7 phosphate [endoplasmic reticulum] + 7 ADP [endoplasmic reticulum] + KLMA_60164_misf [endoplasmic reticulum]

3980. KLMA 60164 cycle accumulation sec acc kar2p complex (KLMA_60164_cycle_accumulation_sec_acc_Kar2p_complex)
   70 H2O[endoplasmic reticulum] + 70 ATP [endoplasmic reticulum] + KLMA_60164_misf2 [endoplasmic reticulum] -> 70 H+[endoplasmic reticulum] + 70 phosphate [endoplasmic reticulum] + 70 ADP [endoplasmic reticulum] + KLMA_60164_misfolding_acc [endoplasmic reticulum]

3981. KLMA_60164_s_COPII_normal_ERGL1A_sec_Sec12p_Sar1p_Sec23p_Sec24p_Erv29p_Bet1p_Bos1p_complex Pre budding complex forming for soluble proteins (KLMA_60164_COPII_normal_ERGL1A_sec_Sec12p_Sar1p_Sec23p_Sec24p_Erv29p_Bet1p_Bos1p_complex)
   H2O[endoplasmic reticulum] + GTP [endoplasmic reticulum] + KLMA_60164 [endoplasmic reticulum] -> H+[endoplasmic reticulum] + GDP [endoplasmic reticulum] + phosphate [endoplasmic reticulum] + KLMA_60164_COP_coated [endoplasmic reticulum]

3982. KLMA_60164_COPII_common_ERGLA_Sec12p_Sar1p_Sec23p_Sec24p_Erv29p COPII formation (KLMA_60164_COPII_ERGL_sec_Sec13p_Sec31p_Sec16p_Sed4p_Sec5p_Sec17p_complex)
   KLMA_60164_COP_coated [endoplasmic reticulum] -> KLMA 60164 COP coated [cytoplasm]

3983. KLMA_60164_COPII_common_ERGLA_Ypt1p_Uso1p_bug1p_Bet3p_Bet5p_Trs20p_Trs23p_Trs31p_Trs33p COPII fusion (KLMA_60164_COPII_ERGL_sec_Ypt1p_Uso1p_bug1p_Bet3p_Bet5p_Trs20p_Trs23p_Trs31p_Trs33p_complex)
   H2O [cytoplasm] + GTP [cytoplasm] + KLMA 60164 COP coated [cytoplasm] -> H+ [cytoplasm] + phosphate [cytoplasm] + GDP [cytoplasm] + KLMA_60164[Golgi] [Golgi]

3984. KLMA_60180_ERNG_FLI_NG_Cwh41p_complex ER Glycan trimming I (KLMA_60180_ERNG_FLI_NG_sec_Cwh41p_complex)
   H2O[endoplasmic reticulum] + KLMA_60180_G3M9 [endoplasmic reticulum] -> D-glucose[endoplasmic reticulum] + KLMA_60180_G2M9 [endoplasmic reticulum]

3985. KLMA_60180_ERNG_FLII_NG_Rot2p_complex ER Glycan trimming II (KLMA_60180_ERNG_FLII_NG_sec_Rot2p_complex)
   H2O[endoplasmic reticulum] + KLMA_60180_G2M9 [endoplasmic reticulum] -> D-glucose[endoplasmic reticulum] + KLMA_60180_G1M9 [endoplasmic reticulum]

3986. KLMA_60180_ERNG_FLIII_NG_Rot2p_complex ER Glycan trimming III (KLMA_60180_ERNG_FLIII_NG_sec_Rot2p_complex)
   H2O[endoplasmic reticulum] + KLMA_60180_G1M9 [endoplasmic reticulum] -> D-glucose[endoplasmic reticulum] + KLMA_60180_M9 [endoplasmic reticulum]

3987. KLMA_60180_ERNG_FLIV_NG_Mns1p_complex ER demanosylation I (KLMA_60180_ERNG_FLIV_NG_sec_Mns1p_complex)
   H2O[endoplasmic reticulum] + KLMA_60180_M9 [endoplasmic reticulum] -> D-mannose [endoplasmic reticulum] + KLMA_60180_M8 [endoplasmic reticulum]

3988. KLMA_60180_M8_COPII_TransM_ERGL1B_sec_Sec12p_Sar1p_Sec23p_Sec24p_Bet1p_Bos1p_complex Pre budding complex forming for soluble proteins (KLMA_60180_COPII_TransM_ERGL1B_sec_Sec12p_Sar1p_Sec23p_Sec24p_Bet1p_Bos1p_complex)
   H2O[endoplasmic reticulum] + GTP [endoplasmic reticulum] + KLMA_60180_M8 [endoplasmic reticulum] -> H+[endoplasmic reticulum] + GDP [endoplasmic reticulum] + phosphate [endoplasmic reticulum] + KLMA_60180_M8_COP_coated [endoplasmic reticulum]

3989. KLMA_60180_M8_COPII_common_ERGLA_Sec12p_Sar1p_Sec23p_Sec24p_Erv29p COPII formation (KLMA_60180_COPII_ERGL_sec_Sec13p_Sec31p_Sec16p_Sed4p_Sec5p_Sec17p_complex)
   KLMA_60180_M8_COP_coated [endoplasmic reticulum] -> KLMA 60180 M8 COP coated [cytoplasm]

3990. KLMA_60180_M8_COPII_common_ERGLA_Ypt1p_Uso1p_bug1p_Bet3p_Bet5p_Trs20p_Trs23p_Trs31p_Trs33p COPII fusion (KLMA_60180_COPII_ERGL_sec_Ypt1p_Uso1p_bug1p_Bet3p_Bet5p_Trs20p_Trs23p_Trs31p_Trs33p_complex)
   H2O [cytoplasm] + GTP [cytoplasm] + KLMA 60180 M8 COP coated [cytoplasm] -> H+ [cytoplasm] + phosphate [cytoplasm] + GDP [cytoplasm] + KLMA 60180 M8[Golgi] [Golgi]

3991. KLMA 60180 M9 ERAD misfold sec Kar2p complex (KLMA_60180_misfold_ERAD_sec_Kar2p_complex)
   15 H2O[endoplasmic reticulum] + 15 ATP [endoplasmic reticulum] + KLMA_60180_M9 [endoplasmic reticulum] -> 15 H+[endoplasmic reticulum] + 15 phosphate [endoplasmic reticulum] + 15 ADP [endoplasmic reticulum] + KLMA_60180_M9_misf [endoplasmic reticulum]

3992. KLMA_60180_M9_ER demanosylation_s_ERAD3A_sec_Mns1p_complex (KLMA_60180_ERAD3A_sec_Mns1p_complex)
   H2O[endoplasmic reticulum] + KLMA_60180_M9_misf_G1 [endoplasmic reticulum] -> D-mannose [endoplasmic reticulum] + KLMA_60180_M9_misf_G2 [endoplasmic reticulum]

3993. KLMA_60180_M9_ERNG_FL_NG_Htm1p_Pdi1P complex ER demanosylation (KLMA_60180_ERAD4A_sec_Mnl1p_Pdi1p_complex)
   H2O[endoplasmic reticulum] + KLMA_60180_M9_misf_G2 [endoplasmic reticulum] -> D-mannose [endoplasmic reticulum] + KLMA_60180_M9_misf_G3 [endoplasmic reticulum]

3994. KLMA 60180 M9 cycle accumulation sec acc kar2p complex (KLMA_60180_cycle_accumulation_sec_acc_Kar2p_complex)
   150 H2O[endoplasmic reticulum] + 150 ATP [endoplasmic reticulum] + KLMA_60180_M9_misf2 [endoplasmic reticulum] -> 150 H+[endoplasmic reticulum] + 150 phosphate [endoplasmic reticulum] + 150 ADP [endoplasmic reticulum] + KLMA_60180_M9_misfolding_acc [endoplasmic reticulum]

3995. KLMA_60181_ERNG_FLI_NG_Cwh41p_complex ER Glycan trimming I (KLMA_60181_ERNG_FLI_NG_sec_Cwh41p_complex)
   4 H2O[endoplasmic reticulum] + KLMA_60181_G3M9 [endoplasmic reticulum] -> 4 D-glucose[endoplasmic reticulum] + KLMA_60181_G2M9 [endoplasmic reticulum]

3996. KLMA_60181_ERNG_FLII_NG_Rot2p_complex ER Glycan trimming II (KLMA_60181_ERNG_FLII_NG_sec_Rot2p_complex)
   4 H2O[endoplasmic reticulum] + KLMA_60181_G2M9 [endoplasmic reticulum] -> 4 D-glucose[endoplasmic reticulum] + KLMA_60181_G1M9 [endoplasmic reticulum]

3997. KLMA_60181_ERNG_FLIII_NG_Rot2p_complex ER Glycan trimming III (KLMA_60181_ERNG_FLIII_NG_sec_Rot2p_complex)
   4 H2O[endoplasmic reticulum] + KLMA_60181_G1M9 [endoplasmic reticulum] -> 4 D-glucose[endoplasmic reticulum] + KLMA_60181_M9 [endoplasmic reticulum]

3998. KLMA_60181_ERNG_FLIV_NG_Mns1p_complex ER demanosylation I (KLMA_60181_ERNG_FLIV_NG_sec_Mns1p_complex)
   4 H2O[endoplasmic reticulum] + KLMA_60181_M9 [endoplasmic reticulum] -> 4 D-mannose [endoplasmic reticulum] + KLMA_60181_M8 [endoplasmic reticulum]

3999. KLMA_60181_M8_s_COPII_normal_ERGL1A_sec_Sec12p_Sar1p_Sec23p_Sec24p_Erv29p_Bet1p_Bos1p_complex Pre budding complex forming for soluble proteins (KLMA_60181_COPII_normal_ERGL1A_sec_Sec12p_Sar1p_Sec23p_Sec24p_Erv29p_Bet1p_Bos1p_complex)
   H2O[endoplasmic reticulum] + GTP [endoplasmic reticulum] + KLMA_60181_M8 [endoplasmic reticulum] -> H+[endoplasmic reticulum] + GDP [endoplasmic reticulum] + phosphate [endoplasmic reticulum] + KLMA_60181_M8_COP_coated [endoplasmic reticulum]

4000. KLMA_60181_M8_COPII_common_ERGLA_Sec12p_Sar1p_Sec23p_Sec24p_Erv29p COPII formation (KLMA_60181_COPII_ERGL_sec_Sec13p_Sec31p_Sec16p_Sed4p_Sec5p_Sec17p_complex)
   KLMA_60181_M8_COP_coated [endoplasmic reticulum] -> KLMA 60181 M8 COP coated [cytoplasm]

4001. KLMA_60181_M8_COPII_common_ERGLA_Ypt1p_Uso1p_bug1p_Bet3p_Bet5p_Trs20p_Trs23p_Trs31p_Trs33p COPII fusion (KLMA_60181_COPII_ERGL_sec_Ypt1p_Uso1p_bug1p_Bet3p_Bet5p_Trs20p_Trs23p_Trs31p_Trs33p_complex)
   H2O [cytoplasm] + GTP [cytoplasm] + KLMA 60181 M8 COP coated [cytoplasm] -> H+ [cytoplasm] + phosphate [cytoplasm] + GDP [cytoplasm] + KLMA 60181 M8[Golgi] [Golgi]

4002. KLMA 60181 M9 ERAD misfold sec Kar2p complex (KLMA_60181_misfold_ERAD_sec_Kar2p_complex)
   11 H2O[endoplasmic reticulum] + 11 ATP [endoplasmic reticulum] + KLMA_60181_M9 [endoplasmic reticulum] -> 11 H+[endoplasmic reticulum] + 11 phosphate [endoplasmic reticulum] + 11 ADP [endoplasmic reticulum] + KLMA_60181_M9_misf [endoplasmic reticulum]

4003. KLMA_60181_M9_ER demanosylation_s_ERAD3A_sec_Mns1p_complex (KLMA_60181_ERAD3A_sec_Mns1p_complex)
   4 H2O[endoplasmic reticulum] + KLMA_60181_M9_misf_G1 [endoplasmic reticulum] -> 4 D-mannose [endoplasmic reticulum] + KLMA_60181_M9_misf_G2 [endoplasmic reticulum]

4004. KLMA_60181_M9_ERNG_FL_NG_Htm1p_Pdi1P complex ER demanosylation (KLMA_60181_ERAD4A_sec_Mnl1p_Pdi1p_complex)
   4 H2O[endoplasmic reticulum] + KLMA_60181_M9_misf_G2 [endoplasmic reticulum] -> 4 D-mannose [endoplasmic reticulum] + KLMA_60181_M9_misf_G3 [endoplasmic reticulum]

4005. KLMA 60181 M9 cycle accumulation sec acc kar2p complex (KLMA_60181_cycle_accumulation_sec_acc_Kar2p_complex)
   110 H2O[endoplasmic reticulum] + 110 ATP [endoplasmic reticulum] + KLMA_60181_M9_misf2 [endoplasmic reticulum] -> 110 H+[endoplasmic reticulum] + 110 phosphate [endoplasmic reticulum] + 110 ADP [endoplasmic reticulum] + KLMA_60181_M9_misfolding_acc [endoplasmic reticulum]

4006. KLMA_60187_OG_M1_ERNG_FLI_NG_Cwh41p_complex ER Glycan trimming I (KLMA_60187_ERNG_FLI_NG_sec_Cwh41p_complex)
   10 H2O[endoplasmic reticulum] + KLMA_60187_OG_M1_G3M9 [endoplasmic reticulum] -> 10 D-glucose[endoplasmic reticulum] + KLMA_60187_OG_M1_G2M9 [endoplasmic reticulum]

4007. KLMA_60187_OG_M1_ERNG_FLII_NG_Rot2p_complex ER Glycan trimming II (KLMA_60187_ERNG_FLII_NG_sec_Rot2p_complex)
   10 H2O[endoplasmic reticulum] + KLMA_60187_OG_M1_G2M9 [endoplasmic reticulum] -> 10 D-glucose[endoplasmic reticulum] + KLMA_60187_OG_M1_G1M9 [endoplasmic reticulum]

4008. KLMA_60187_OG_M1_ERNG_FLIII_NG_Rot2p_complex ER Glycan trimming III (KLMA_60187_ERNG_FLIII_NG_sec_Rot2p_complex)
   10 H2O[endoplasmic reticulum] + KLMA_60187_OG_M1_G1M9 [endoplasmic reticulum] -> 10 D-glucose[endoplasmic reticulum] + KLMA_60187_OG_M1_M9 [endoplasmic reticulum]

4009. KLMA_60187_OG_M1_ERNG_FLIV_NG_Mns1p_complex ER demanosylation I (KLMA_60187_ERNG_FLIV_NG_sec_Mns1p_complex)
   10 H2O[endoplasmic reticulum] + KLMA_60187_OG_M1_M9 [endoplasmic reticulum] -> 10 D-mannose [endoplasmic reticulum] + KLMA_60187_OG_M1_M8 [endoplasmic reticulum]

4010. KLMA_60187_OG_M1_M8_COPII_TransM_ERGL1B_sec_Sec12p_Sar1p_Sec23p_Sec24p_Bet1p_Bos1p_complex Pre budding complex forming for soluble proteins (KLMA_60187_COPII_TransM_ERGL1B_sec_Sec12p_Sar1p_Sec23p_Sec24p_Bet1p_Bos1p_complex)
   H2O[endoplasmic reticulum] + GTP [endoplasmic reticulum] + KLMA_60187_OG_M1_M8 [endoplasmic reticulum] -> H+[endoplasmic reticulum] + GDP [endoplasmic reticulum] + phosphate [endoplasmic reticulum] + KLMA_60187_OG_M1_M8_COP_coated [endoplasmic reticulum]

4011. KLMA_60187_OG_M1_M8_COPII_common_ERGLA_Sec12p_Sar1p_Sec23p_Sec24p_Erv29p COPII formation (KLMA_60187_COPII_ERGL_sec_Sec13p_Sec31p_Sec16p_Sed4p_Sec5p_Sec17p_complex)
   KLMA_60187_OG_M1_M8_COP_coated [endoplasmic reticulum] -> KLMA 60187 OG M1 M8 COP coated [cytoplasm]

4012. KLMA_60187_OG_M1_M8_COPII_common_ERGLA_Ypt1p_Uso1p_bug1p_Bet3p_Bet5p_Trs20p_Trs23p_Trs31p_Trs33p COPII fusion (KLMA_60187_COPII_ERGL_sec_Ypt1p_Uso1p_bug1p_Bet3p_Bet5p_Trs20p_Trs23p_Trs31p_Trs33p_complex)
   H2O [cytoplasm] + GTP [cytoplasm] + KLMA 60187 OG M1 M8 COP coated [cytoplasm] -> H+ [cytoplasm] + phosphate [cytoplasm] + GDP [cytoplasm] + KLMA 60187 OG M1 M8[Golgi] [Golgi]

4013. KLMA 60187 OG M1 M9 ERAD misfold sec Kar2p complex (KLMA_60187_misfold_ERAD_sec_Kar2p_complex)
   16 H2O[endoplasmic reticulum] + 16 ATP [endoplasmic reticulum] + KLMA_60187_OG_M1_M9 [endoplasmic reticulum] -> 16 H+[endoplasmic reticulum] + 16 phosphate [endoplasmic reticulum] + 16 ADP [endoplasmic reticulum] + KLMA_60187_OG_M1_M9_misf [endoplasmic reticulum]

4014. KLMA_60187_OG_M1_M9_ER demanosylation_s_ERAD3A_sec_Mns1p_complex (KLMA_60187_ERAD3A_sec_Mns1p_complex)
   10 H2O[endoplasmic reticulum] + KLMA_60187_OG_M1_M9_misf_G1 [endoplasmic reticulum] -> 10 D-mannose [endoplasmic reticulum] + KLMA_60187_OG_M1_M9_misf_G2 [endoplasmic reticulum]

4015. KLMA_60187_OG_M1_M9_ERNG_FL_NG_Htm1p_Pdi1P complex ER demanosylation (KLMA_60187_ERAD4A_sec_Mnl1p_Pdi1p_complex)
   10 H2O[endoplasmic reticulum] + KLMA_60187_OG_M1_M9_misf_G2 [endoplasmic reticulum] -> 10 D-mannose [endoplasmic reticulum] + KLMA_60187_OG_M1_M9_misf_G3 [endoplasmic reticulum]

4016. KLMA_30485_GPI_the luminal part of the protein is attached to a GPI anchor via a phosphoethanolaminethe luminal part of the protein is attached to a GPI anchor via a phosphoethanolamine_GPIR_complex (KLMA_30485_GPIRI_sec_GPIR_complex)
   6-O-2-O-((2-aminoethyl)phosphoryl)-alpha-D-mannosyl-(1-2)-{alpha-D-mannosyl-2-O-((2-aminoethyl)phosphoryl)-(1-2)-alpha-D-mannosyl-(1-6)-2-O-((2-aminoethyl)phosphoryl)-alpha-D-mannosyl-(1-4)-alpha-D-glucosaminyl}-O-acyl-1-phosphatidyl-1D-myo-inositol [endoplasmic reticulum] + KLMA_30485 [endoplasmic reticulum] -> H2O[endoplasmic reticulum] + KLMA_30485_GPI_G1 [endoplasmic reticulum]

4017. KLMA_30485_GPI_removes the acyl chain from the inositol_Bst1p (KLMA_30485_GPIRII_sec_Bst1p_complex)
   KLMA_30485_GPI_G1 [endoplasmic reticulum] -> palmitate [endoplasmic reticulum membrane] + KLMA_30485_GPI_G2 [endoplasmic reticulum]

4018. KLMA 60187 OG M1 M9 cycle accumulation sec acc kar2p complex (KLMA_60187_cycle_accumulation_sec_acc_Kar2p_complex)
   160 H2O[endoplasmic reticulum] + 160 ATP [endoplasmic reticulum] + KLMA_60187_OG_M1_M9_misf2 [endoplasmic reticulum] -> 160 H+[endoplasmic reticulum] + 160 phosphate [endoplasmic reticulum] + 160 ADP [endoplasmic reticulum] + KLMA_60187_OG_M1_M9_misfolding_acc [endoplasmic reticulum]

4019. KLMA 60192 ERAD misfold sec Kar2p complex (KLMA_60192_misfold_ERAD_sec_Kar2p_complex)
   22 H2O[endoplasmic reticulum] + 22 ATP [endoplasmic reticulum] + KLMA_60192 [endoplasmic reticulum] -> 22 H+[endoplasmic reticulum] + 22 phosphate [endoplasmic reticulum] + 22 ADP [endoplasmic reticulum] + KLMA_60192_misf [endoplasmic reticulum]

4020. KLMA 60192 cycle accumulation sec acc kar2p complex (KLMA_60192_cycle_accumulation_sec_acc_Kar2p_complex)
   220 H2O[endoplasmic reticulum] + 220 ATP [endoplasmic reticulum] + KLMA_60192_misf2 [endoplasmic reticulum] -> 220 H+[endoplasmic reticulum] + 220 phosphate [endoplasmic reticulum] + 220 ADP [endoplasmic reticulum] + KLMA_60192_misfolding_acc [endoplasmic reticulum]

4021. KLMA_60192_COPII_TransM_ERGL1B_sec_Sec12p_Sar1p_Sec23p_Sec24p_Bet1p_Bos1p_complex Pre budding complex forming for soluble proteins (KLMA_60192_COPII_TransM_ERGL1B_sec_Sec12p_Sar1p_Sec23p_Sec24p_Bet1p_Bos1p_complex)
   H2O[endoplasmic reticulum] + GTP [endoplasmic reticulum] + KLMA_60192 [endoplasmic reticulum] -> H+[endoplasmic reticulum] + GDP [endoplasmic reticulum] + phosphate [endoplasmic reticulum] + KLMA_60192_COP_coated [endoplasmic reticulum]

4022. KLMA_60192_COPII_common_ERGLA_Sec12p_Sar1p_Sec23p_Sec24p_Erv29p COPII formation (KLMA_60192_COPII_ERGL_sec_Sec13p_Sec31p_Sec16p_Sed4p_Sec5p_Sec17p_complex)
   KLMA_60192_COP_coated [endoplasmic reticulum] -> KLMA 60192 COP coated [cytoplasm]

4023. KLMA_60192_COPII_common_ERGLA_Ypt1p_Uso1p_bug1p_Bet3p_Bet5p_Trs20p_Trs23p_Trs31p_Trs33p COPII fusion (KLMA_60192_COPII_ERGL_sec_Ypt1p_Uso1p_bug1p_Bet3p_Bet5p_Trs20p_Trs23p_Trs31p_Trs33p_complex)
   H2O [cytoplasm] + GTP [cytoplasm] + KLMA 60192 COP coated [cytoplasm] -> H+ [cytoplasm] + phosphate [cytoplasm] + GDP [cytoplasm] + KLMA_60192[Golgi] [Golgi]

4024. KLMA 60198 ERAD misfold sec Kar2p complex (KLMA_60198_misfold_ERAD_sec_Kar2p_complex)
   2 H2O[endoplasmic reticulum] + 2 ATP [endoplasmic reticulum] + KLMA_60198 [endoplasmic reticulum] -> 2 H+[endoplasmic reticulum] + 2 phosphate [endoplasmic reticulum] + 2 ADP [endoplasmic reticulum] + KLMA_60198_misf [endoplasmic reticulum]

4025. KLMA 60198 cycle accumulation sec acc kar2p complex (KLMA_60198_cycle_accumulation_sec_acc_Kar2p_complex)
   20 H2O[endoplasmic reticulum] + 20 ATP [endoplasmic reticulum] + KLMA_60198_misf2 [endoplasmic reticulum] -> 20 H+[endoplasmic reticulum] + 20 phosphate [endoplasmic reticulum] + 20 ADP [endoplasmic reticulum] + KLMA_60198_misfolding_acc [endoplasmic reticulum]

4026. KLMA_60198_COPII_TransM_ERGL1B_sec_Sec12p_Sar1p_Sec23p_Sec24p_Bet1p_Bos1p_complex Pre budding complex forming for soluble proteins (KLMA_60198_COPII_TransM_ERGL1B_sec_Sec12p_Sar1p_Sec23p_Sec24p_Bet1p_Bos1p_complex)
   H2O[endoplasmic reticulum] + GTP [endoplasmic reticulum] + KLMA_60198 [endoplasmic reticulum] -> H+[endoplasmic reticulum] + GDP [endoplasmic reticulum] + phosphate [endoplasmic reticulum] + KLMA_60198_COP_coated [endoplasmic reticulum]

4027. KLMA_60198_COPII_common_ERGLA_Sec12p_Sar1p_Sec23p_Sec24p_Erv29p COPII formation (KLMA_60198_COPII_ERGL_sec_Sec13p_Sec31p_Sec16p_Sed4p_Sec5p_Sec17p_complex)
   KLMA_60198_COP_coated [endoplasmic reticulum] -> KLMA 60198 COP coated [cytoplasm]

4028. KLMA_60198_COPII_common_ERGLA_Ypt1p_Uso1p_bug1p_Bet3p_Bet5p_Trs20p_Trs23p_Trs31p_Trs33p COPII fusion (KLMA_60198_COPII_ERGL_sec_Ypt1p_Uso1p_bug1p_Bet3p_Bet5p_Trs20p_Trs23p_Trs31p_Trs33p_complex)
   H2O [cytoplasm] + GTP [cytoplasm] + KLMA 60198 COP coated [cytoplasm] -> H+ [cytoplasm] + phosphate [cytoplasm] + GDP [cytoplasm] + KLMA_60198[Golgi] [Golgi]

4029. KLMA 60221 ERAD misfold sec Kar2p complex (KLMA_60221_misfold_ERAD_sec_Kar2p_complex)
   14 H2O[endoplasmic reticulum] + 14 ATP [endoplasmic reticulum] + KLMA_60221 [endoplasmic reticulum] -> 14 H+[endoplasmic reticulum] + 14 phosphate [endoplasmic reticulum] + 14 ADP [endoplasmic reticulum] + KLMA_60221_misf [endoplasmic reticulum]

4030. KLMA 60221 cycle accumulation sec acc kar2p complex (KLMA_60221_cycle_accumulation_sec_acc_Kar2p_complex)
   140 H2O[endoplasmic reticulum] + 140 ATP [endoplasmic reticulum] + KLMA_60221_misf2 [endoplasmic reticulum] -> 140 H+[endoplasmic reticulum] + 140 phosphate [endoplasmic reticulum] + 140 ADP [endoplasmic reticulum] + KLMA_60221_misfolding_acc [endoplasmic reticulum]

4031. KLMA_60221_COPII_TransM_ERGL1B_sec_Sec12p_Sar1p_Sec23p_Sec24p_Bet1p_Bos1p_complex Pre budding complex forming for soluble proteins (KLMA_60221_COPII_TransM_ERGL1B_sec_Sec12p_Sar1p_Sec23p_Sec24p_Bet1p_Bos1p_complex)
   H2O[endoplasmic reticulum] + GTP [endoplasmic reticulum] + KLMA_60221 [endoplasmic reticulum] -> H+[endoplasmic reticulum] + GDP [endoplasmic reticulum] + phosphate [endoplasmic reticulum] + KLMA_60221_COP_coated [endoplasmic reticulum]

4032. KLMA_60221_COPII_common_ERGLA_Sec12p_Sar1p_Sec23p_Sec24p_Erv29p COPII formation (KLMA_60221_COPII_ERGL_sec_Sec13p_Sec31p_Sec16p_Sed4p_Sec5p_Sec17p_complex)
   KLMA_60221_COP_coated [endoplasmic reticulum] -> KLMA 60221 COP coated [cytoplasm]

4033. KLMA_60221_COPII_common_ERGLA_Ypt1p_Uso1p_bug1p_Bet3p_Bet5p_Trs20p_Trs23p_Trs31p_Trs33p COPII fusion (KLMA_60221_COPII_ERGL_sec_Ypt1p_Uso1p_bug1p_Bet3p_Bet5p_Trs20p_Trs23p_Trs31p_Trs33p_complex)
   H2O [cytoplasm] + GTP [cytoplasm] + KLMA 60221 COP coated [cytoplasm] -> H+ [cytoplasm] + phosphate [cytoplasm] + GDP [cytoplasm] + KLMA_60221[Golgi] [Golgi]

4034. KLMA_60256_ERNG_FLI_NG_Cwh41p_complex ER Glycan trimming I (KLMA_60256_ERNG_FLI_NG_sec_Cwh41p_complex)
   4 H2O[endoplasmic reticulum] + KLMA_60256_G3M9 [endoplasmic reticulum] -> 4 D-glucose[endoplasmic reticulum] + KLMA_60256_G2M9 [endoplasmic reticulum]

4035. KLMA_60256_ERNG_FLII_NG_Rot2p_complex ER Glycan trimming II (KLMA_60256_ERNG_FLII_NG_sec_Rot2p_complex)
   4 H2O[endoplasmic reticulum] + KLMA_60256_G2M9 [endoplasmic reticulum] -> 4 D-glucose[endoplasmic reticulum] + KLMA_60256_G1M9 [endoplasmic reticulum]

4036. KLMA_60256_ERNG_FLIII_NG_Rot2p_complex ER Glycan trimming III (KLMA_60256_ERNG_FLIII_NG_sec_Rot2p_complex)
   4 H2O[endoplasmic reticulum] + KLMA_60256_G1M9 [endoplasmic reticulum] -> 4 D-glucose[endoplasmic reticulum] + KLMA_60256_M9 [endoplasmic reticulum]

4037. KLMA_60256_ERNG_FLIV_NG_Mns1p_complex ER demanosylation I (KLMA_60256_ERNG_FLIV_NG_sec_Mns1p_complex)
   4 H2O[endoplasmic reticulum] + KLMA_60256_M9 [endoplasmic reticulum] -> 4 D-mannose [endoplasmic reticulum] + KLMA_60256_M8 [endoplasmic reticulum]

4038. KLMA_60256_M8_COPII_TransM_ERGL1B_sec_Sec12p_Sar1p_Sec23p_Sec24p_Bet1p_Bos1p_complex Pre budding complex forming for soluble proteins (KLMA_60256_COPII_TransM_ERGL1B_sec_Sec12p_Sar1p_Sec23p_Sec24p_Bet1p_Bos1p_complex)
   H2O[endoplasmic reticulum] + GTP [endoplasmic reticulum] + KLMA_60256_M8 [endoplasmic reticulum] -> H+[endoplasmic reticulum] + GDP [endoplasmic reticulum] + phosphate [endoplasmic reticulum] + KLMA_60256_M8_COP_coated [endoplasmic reticulum]

4039. KLMA_60256_M8_COPII_common_ERGLA_Sec12p_Sar1p_Sec23p_Sec24p_Erv29p COPII formation (KLMA_60256_COPII_ERGL_sec_Sec13p_Sec31p_Sec16p_Sed4p_Sec5p_Sec17p_complex)
   KLMA_60256_M8_COP_coated [endoplasmic reticulum] -> KLMA 60256 M8 COP coated [cytoplasm]

4040. KLMA_60256_M8_COPII_common_ERGLA_Ypt1p_Uso1p_bug1p_Bet3p_Bet5p_Trs20p_Trs23p_Trs31p_Trs33p COPII fusion (KLMA_60256_COPII_ERGL_sec_Ypt1p_Uso1p_bug1p_Bet3p_Bet5p_Trs20p_Trs23p_Trs31p_Trs33p_complex)
   H2O [cytoplasm] + GTP [cytoplasm] + KLMA 60256 M8 COP coated [cytoplasm] -> H+ [cytoplasm] + phosphate [cytoplasm] + GDP [cytoplasm] + KLMA 60256 M8[Golgi] [Golgi]

4041. KLMA 60256 M9 ERAD misfold sec Kar2p complex (KLMA_60256_misfold_ERAD_sec_Kar2p_complex)
   16 H2O[endoplasmic reticulum] + 16 ATP [endoplasmic reticulum] + KLMA_60256_M9 [endoplasmic reticulum] -> 16 H+[endoplasmic reticulum] + 16 phosphate [endoplasmic reticulum] + 16 ADP [endoplasmic reticulum] + KLMA_60256_M9_misf [endoplasmic reticulum]

4042. KLMA_60256_M9_ER demanosylation_s_ERAD3A_sec_Mns1p_complex (KLMA_60256_ERAD3A_sec_Mns1p_complex)
   4 H2O[endoplasmic reticulum] + KLMA_60256_M9_misf_G1 [endoplasmic reticulum] -> 4 D-mannose [endoplasmic reticulum] + KLMA_60256_M9_misf_G2 [endoplasmic reticulum]

4043. KLMA_60256_M9_ERNG_FL_NG_Htm1p_Pdi1P complex ER demanosylation (KLMA_60256_ERAD4A_sec_Mnl1p_Pdi1p_complex)
   4 H2O[endoplasmic reticulum] + KLMA_60256_M9_misf_G2 [endoplasmic reticulum] -> 4 D-mannose [endoplasmic reticulum] + KLMA_60256_M9_misf_G3 [endoplasmic reticulum]

4044. KLMA 60256 M9 cycle accumulation sec acc kar2p complex (KLMA_60256_cycle_accumulation_sec_acc_Kar2p_complex)
   160 H2O[endoplasmic reticulum] + 160 ATP [endoplasmic reticulum] + KLMA_60256_M9_misf2 [endoplasmic reticulum] -> 160 H+[endoplasmic reticulum] + 160 phosphate [endoplasmic reticulum] + 160 ADP [endoplasmic reticulum] + KLMA_60256_M9_misfolding_acc [endoplasmic reticulum]

4045. KLMA_60263_ERNG_FLI_NG_Cwh41p_complex ER Glycan trimming I (KLMA_60263_ERNG_FLI_NG_sec_Cwh41p_complex)
   2 H2O[endoplasmic reticulum] + KLMA_60263_G3M9 [endoplasmic reticulum] -> 2 D-glucose[endoplasmic reticulum] + KLMA_60263_G2M9 [endoplasmic reticulum]

4046. KLMA_60263_ERNG_FLII_NG_Rot2p_complex ER Glycan trimming II (KLMA_60263_ERNG_FLII_NG_sec_Rot2p_complex)
   2 H2O[endoplasmic reticulum] + KLMA_60263_G2M9 [endoplasmic reticulum] -> 2 D-glucose[endoplasmic reticulum] + KLMA_60263_G1M9 [endoplasmic reticulum]

4047. KLMA_60263_ERNG_FLIII_NG_Rot2p_complex ER Glycan trimming III (KLMA_60263_ERNG_FLIII_NG_sec_Rot2p_complex)
   2 H2O[endoplasmic reticulum] + KLMA_60263_G1M9 [endoplasmic reticulum] -> 2 D-glucose[endoplasmic reticulum] + KLMA_60263_M9 [endoplasmic reticulum]

4048. KLMA_60263_ERNG_FLIV_NG_Mns1p_complex ER demanosylation I (KLMA_60263_ERNG_FLIV_NG_sec_Mns1p_complex)
   2 H2O[endoplasmic reticulum] + KLMA_60263_M9 [endoplasmic reticulum] -> 2 D-mannose [endoplasmic reticulum] + KLMA_60263_M8 [endoplasmic reticulum]

4049. KLMA_60263_M8_COPII_TransM_ERGL1B_sec_Sec12p_Sar1p_Sec23p_Sec24p_Bet1p_Bos1p_complex Pre budding complex forming for soluble proteins (KLMA_60263_COPII_TransM_ERGL1B_sec_Sec12p_Sar1p_Sec23p_Sec24p_Bet1p_Bos1p_complex)
   H2O[endoplasmic reticulum] + GTP [endoplasmic reticulum] + KLMA_60263_M8 [endoplasmic reticulum] -> H+[endoplasmic reticulum] + GDP [endoplasmic reticulum] + phosphate [endoplasmic reticulum] + KLMA_60263_M8_COP_coated [endoplasmic reticulum]

4050. KLMA_60263_M8_COPII_common_ERGLA_Sec12p_Sar1p_Sec23p_Sec24p_Erv29p COPII formation (KLMA_60263_COPII_ERGL_sec_Sec13p_Sec31p_Sec16p_Sed4p_Sec5p_Sec17p_complex)
   KLMA_60263_M8_COP_coated [endoplasmic reticulum] -> KLMA 60263 M8 COP coated [cytoplasm]

4051. KLMA_60263_M8_COPII_common_ERGLA_Ypt1p_Uso1p_bug1p_Bet3p_Bet5p_Trs20p_Trs23p_Trs31p_Trs33p COPII fusion (KLMA_60263_COPII_ERGL_sec_Ypt1p_Uso1p_bug1p_Bet3p_Bet5p_Trs20p_Trs23p_Trs31p_Trs33p_complex)
   H2O [cytoplasm] + GTP [cytoplasm] + KLMA 60263 M8 COP coated [cytoplasm] -> H+ [cytoplasm] + phosphate [cytoplasm] + GDP [cytoplasm] + KLMA 60263 M8[Golgi] [Golgi]

4052. KLMA 60263 M9 ERAD misfold sec Kar2p complex (KLMA_60263_misfold_ERAD_sec_Kar2p_complex)
   10 H2O[endoplasmic reticulum] + 10 ATP [endoplasmic reticulum] + KLMA_60263_M9 [endoplasmic reticulum] -> 10 H+[endoplasmic reticulum] + 10 phosphate [endoplasmic reticulum] + 10 ADP [endoplasmic reticulum] + KLMA_60263_M9_misf [endoplasmic reticulum]

4053. KLMA_60263_M9_ER demanosylation_s_ERAD3A_sec_Mns1p_complex (KLMA_60263_ERAD3A_sec_Mns1p_complex)
   2 H2O[endoplasmic reticulum] + KLMA_60263_M9_misf_G1 [endoplasmic reticulum] -> 2 D-mannose [endoplasmic reticulum] + KLMA_60263_M9_misf_G2 [endoplasmic reticulum]

4054. KLMA_60263_M9_ERNG_FL_NG_Htm1p_Pdi1P complex ER demanosylation (KLMA_60263_ERAD4A_sec_Mnl1p_Pdi1p_complex)
   2 H2O[endoplasmic reticulum] + KLMA_60263_M9_misf_G2 [endoplasmic reticulum] -> 2 D-mannose [endoplasmic reticulum] + KLMA_60263_M9_misf_G3 [endoplasmic reticulum]

4055. KLMA 60263 M9 cycle accumulation sec acc kar2p complex (KLMA_60263_cycle_accumulation_sec_acc_Kar2p_complex)
   100 H2O[endoplasmic reticulum] + 100 ATP [endoplasmic reticulum] + KLMA_60263_M9_misf2 [endoplasmic reticulum] -> 100 H+[endoplasmic reticulum] + 100 phosphate [endoplasmic reticulum] + 100 ADP [endoplasmic reticulum] + KLMA_60263_M9_misfolding_acc [endoplasmic reticulum]

4056. KLMA 60275 ERAD misfold sec Kar2p complex (KLMA_60275_misfold_ERAD_sec_Kar2p_complex)
   11 H2O[endoplasmic reticulum] + 11 ATP [endoplasmic reticulum] + KLMA_60275 [endoplasmic reticulum] -> 11 H+[endoplasmic reticulum] + 11 phosphate [endoplasmic reticulum] + 11 ADP [endoplasmic reticulum] + KLMA_60275_misf [endoplasmic reticulum]

4057. KLMA 60275 cycle accumulation sec acc kar2p complex (KLMA_60275_cycle_accumulation_sec_acc_Kar2p_complex)
   110 H2O[endoplasmic reticulum] + 110 ATP [endoplasmic reticulum] + KLMA_60275_misf2 [endoplasmic reticulum] -> 110 H+[endoplasmic reticulum] + 110 phosphate [endoplasmic reticulum] + 110 ADP [endoplasmic reticulum] + KLMA_60275_misfolding_acc [endoplasmic reticulum]

4058. KLMA_60275_COPII_TransM_ERGL1B_sec_Sec12p_Sar1p_Sec23p_Sec24p_Bet1p_Bos1p_complex Pre budding complex forming for soluble proteins (KLMA_60275_COPII_TransM_ERGL1B_sec_Sec12p_Sar1p_Sec23p_Sec24p_Bet1p_Bos1p_complex)
   H2O[endoplasmic reticulum] + GTP [endoplasmic reticulum] + KLMA_60275 [endoplasmic reticulum] -> H+[endoplasmic reticulum] + GDP [endoplasmic reticulum] + phosphate [endoplasmic reticulum] + KLMA_60275_COP_coated [endoplasmic reticulum]

4059. KLMA_60275_COPII_common_ERGLA_Sec12p_Sar1p_Sec23p_Sec24p_Erv29p COPII formation (KLMA_60275_COPII_ERGL_sec_Sec13p_Sec31p_Sec16p_Sed4p_Sec5p_Sec17p_complex)
   KLMA_60275_COP_coated [endoplasmic reticulum] -> KLMA 60275 COP coated [cytoplasm]

4060. KLMA_60275_COPII_common_ERGLA_Ypt1p_Uso1p_bug1p_Bet3p_Bet5p_Trs20p_Trs23p_Trs31p_Trs33p COPII fusion (KLMA_60275_COPII_ERGL_sec_Ypt1p_Uso1p_bug1p_Bet3p_Bet5p_Trs20p_Trs23p_Trs31p_Trs33p_complex)
   H2O [cytoplasm] + GTP [cytoplasm] + KLMA 60275 COP coated [cytoplasm] -> H+ [cytoplasm] + phosphate [cytoplasm] + GDP [cytoplasm] + KLMA_60275[Golgi] [Golgi]

4061. KLMA_60281_GPI_removal of the unsaturated acyl chain at the sn-2 position of diacylglycerol to form lyso-GPI_Per1p (KLMA_60281_GPIRIII_sec_Per1p_complex)
   H2O[endoplasmic reticulum] + KLMA_60281_GPI_G2 [endoplasmic reticulum] -> oleate [endoplasmic reticulum] + KLMA_60281_GPI_G3 [endoplasmic reticulum]

4062. KLMA_60281_GPI_G6_M9_ER demanosylation_s_ERAD3A_sec_Mns1p_complex (KLMA_60281_ERAD3A_sec_Mns1p_complex)
   H2O[endoplasmic reticulum] + KLMA_60281_GPI_G6_M9_misf_G1 [endoplasmic reticulum] -> D-mannose [endoplasmic reticulum] + KLMA_60281_GPI_G6_M9_misf_G2 [endoplasmic reticulum]

4063. KLMA_60281_GPI_G6_M9_ERNG_FL_NG_Htm1p_Pdi1P complex ER demanosylation (KLMA_60281_ERAD4A_sec_Mnl1p_Pdi1p_complex)
   H2O[endoplasmic reticulum] + KLMA_60281_GPI_G6_M9_misf_G2 [endoplasmic reticulum] -> D-mannose [endoplasmic reticulum] + KLMA_60281_GPI_G6_M9_misf_G3 [endoplasmic reticulum]

4064. KLMA 60281 GPI G6 M9 GPImisfoldII (KLMA_60281_ERAD5A)
   H2O[endoplasmic reticulum] + KLMA_60281_GPI_G6_M9_misf_G3 [endoplasmic reticulum] -> 6-O-2-O-alpha-D-mannosyl-(1-2)-{alpha-D-mannosyl-2-O-((2-aminoethyl)phosphoryl)-(1-2)-alpha-D-mannosyl-(1-6)-2-O-((2-aminoethyl)phosphoryl)-alpha-D-mannosyl-(1-4)-alpha-D-glucosaminyl}-O-inositol-P-ceramide C (C26) [endoplasmic reticulum] + KLMA_60281_GPI_G6_M9_misf_G4 [endoplasmic reticulum]

4065. KLMA 60281 GPI G6 M9 cycle accumulation sec acc kar2p complex (KLMA_60281_cycle_accumulation_sec_acc_Kar2p_complex)
   100 H2O[endoplasmic reticulum] + 100 ATP [endoplasmic reticulum] + KLMA_60281_GPI_G6_M9_misf2 [endoplasmic reticulum] -> 100 H+[endoplasmic reticulum] + 100 phosphate [endoplasmic reticulum] + 100 ADP [endoplasmic reticulum] + KLMA_60281_GPI_G6_M9_misfolding_acc [endoplasmic reticulum]

4066. KLMA 60294 ERAD misfold sec Kar2p complex (KLMA_60294_misfold_ERAD_sec_Kar2p_complex)
   5 H2O[endoplasmic reticulum] + 5 ATP [endoplasmic reticulum] + KLMA_60294 [endoplasmic reticulum] -> 5 H+[endoplasmic reticulum] + 5 phosphate [endoplasmic reticulum] + 5 ADP [endoplasmic reticulum] + KLMA_60294_misf [endoplasmic reticulum]

4067. KLMA 60294 cycle accumulation sec acc kar2p complex (KLMA_60294_cycle_accumulation_sec_acc_Kar2p_complex)
   50 H2O[endoplasmic reticulum] + 50 ATP [endoplasmic reticulum] + KLMA_60294_misf2 [endoplasmic reticulum] -> 50 H+[endoplasmic reticulum] + 50 phosphate [endoplasmic reticulum] + 50 ADP [endoplasmic reticulum] + KLMA_60294_misfolding_acc [endoplasmic reticulum]

4068. KLMA_60294_COPII_TransM_ERGL1B_sec_Sec12p_Sar1p_Sec23p_Sec24p_Bet1p_Bos1p_complex Pre budding complex forming for soluble proteins (KLMA_60294_COPII_TransM_ERGL1B_sec_Sec12p_Sar1p_Sec23p_Sec24p_Bet1p_Bos1p_complex)
   H2O[endoplasmic reticulum] + GTP [endoplasmic reticulum] + KLMA_60294 [endoplasmic reticulum] -> H+[endoplasmic reticulum] + GDP [endoplasmic reticulum] + phosphate [endoplasmic reticulum] + KLMA_60294_COP_coated [endoplasmic reticulum]

4069. KLMA_60294_COPII_common_ERGLA_Sec12p_Sar1p_Sec23p_Sec24p_Erv29p COPII formation (KLMA_60294_COPII_ERGL_sec_Sec13p_Sec31p_Sec16p_Sed4p_Sec5p_Sec17p_complex)
   KLMA_60294_COP_coated [endoplasmic reticulum] -> KLMA 60294 COP coated [cytoplasm]

4070. KLMA_60294_COPII_common_ERGLA_Ypt1p_Uso1p_bug1p_Bet3p_Bet5p_Trs20p_Trs23p_Trs31p_Trs33p COPII fusion (KLMA_60294_COPII_ERGL_sec_Ypt1p_Uso1p_bug1p_Bet3p_Bet5p_Trs20p_Trs23p_Trs31p_Trs33p_complex)
   H2O [cytoplasm] + GTP [cytoplasm] + KLMA 60294 COP coated [cytoplasm] -> H+ [cytoplasm] + phosphate [cytoplasm] + GDP [cytoplasm] + KLMA_60294[Golgi] [Golgi]

4071. KLMA_60323_ERNG_FLI_NG_Cwh41p_complex ER Glycan trimming I (KLMA_60323_ERNG_FLI_NG_sec_Cwh41p_complex)
   3 H2O[endoplasmic reticulum] + KLMA_60323_G3M9 [endoplasmic reticulum] -> 3 D-glucose[endoplasmic reticulum] + KLMA_60323_G2M9 [endoplasmic reticulum]

4072. KLMA_60323_ERNG_FLII_NG_Rot2p_complex ER Glycan trimming II (KLMA_60323_ERNG_FLII_NG_sec_Rot2p_complex)
   3 H2O[endoplasmic reticulum] + KLMA_60323_G2M9 [endoplasmic reticulum] -> 3 D-glucose[endoplasmic reticulum] + KLMA_60323_G1M9 [endoplasmic reticulum]

4073. KLMA_60323_ERNG_FLIII_NG_Rot2p_complex ER Glycan trimming III (KLMA_60323_ERNG_FLIII_NG_sec_Rot2p_complex)
   3 H2O[endoplasmic reticulum] + KLMA_60323_G1M9 [endoplasmic reticulum] -> 3 D-glucose[endoplasmic reticulum] + KLMA_60323_M9 [endoplasmic reticulum]

4074. KLMA_60323_ERNG_FLIV_NG_Mns1p_complex ER demanosylation I (KLMA_60323_ERNG_FLIV_NG_sec_Mns1p_complex)
   3 H2O[endoplasmic reticulum] + KLMA_60323_M9 [endoplasmic reticulum] -> 3 D-mannose [endoplasmic reticulum] + KLMA_60323_M8 [endoplasmic reticulum]

4075. KLMA_60323_M8_COPII_TransM_ERGL1B_sec_Sec12p_Sar1p_Sec23p_Sec24p_Bet1p_Bos1p_complex Pre budding complex forming for soluble proteins (KLMA_60323_COPII_TransM_ERGL1B_sec_Sec12p_Sar1p_Sec23p_Sec24p_Bet1p_Bos1p_complex)
   H2O[endoplasmic reticulum] + GTP [endoplasmic reticulum] + KLMA_60323_M8 [endoplasmic reticulum] -> H+[endoplasmic reticulum] + GDP [endoplasmic reticulum] + phosphate [endoplasmic reticulum] + KLMA_60323_M8_COP_coated [endoplasmic reticulum]

4076. KLMA_60323_M8_COPII_common_ERGLA_Sec12p_Sar1p_Sec23p_Sec24p_Erv29p COPII formation (KLMA_60323_COPII_ERGL_sec_Sec13p_Sec31p_Sec16p_Sed4p_Sec5p_Sec17p_complex)
   KLMA_60323_M8_COP_coated [endoplasmic reticulum] -> KLMA 60323 M8 COP coated [cytoplasm]

4077. KLMA_60323_M8_COPII_common_ERGLA_Ypt1p_Uso1p_bug1p_Bet3p_Bet5p_Trs20p_Trs23p_Trs31p_Trs33p COPII fusion (KLMA_60323_COPII_ERGL_sec_Ypt1p_Uso1p_bug1p_Bet3p_Bet5p_Trs20p_Trs23p_Trs31p_Trs33p_complex)
   H2O [cytoplasm] + GTP [cytoplasm] + KLMA 60323 M8 COP coated [cytoplasm] -> H+ [cytoplasm] + phosphate [cytoplasm] + GDP [cytoplasm] + KLMA 60323 M8[Golgi] [Golgi]

4078. KLMA 60323 M9 ERAD misfold sec Kar2p complex (KLMA_60323_misfold_ERAD_sec_Kar2p_complex)
   17 H2O[endoplasmic reticulum] + 17 ATP [endoplasmic reticulum] + KLMA_60323_M9 [endoplasmic reticulum] -> 17 H+[endoplasmic reticulum] + 17 phosphate [endoplasmic reticulum] + 17 ADP [endoplasmic reticulum] + KLMA_60323_M9_misf [endoplasmic reticulum]

4079. KLMA_60323_M9_ER demanosylation_s_ERAD3A_sec_Mns1p_complex (KLMA_60323_ERAD3A_sec_Mns1p_complex)
   3 H2O[endoplasmic reticulum] + KLMA_60323_M9_misf_G1 [endoplasmic reticulum] -> 3 D-mannose [endoplasmic reticulum] + KLMA_60323_M9_misf_G2 [endoplasmic reticulum]

4080. KLMA_60323_M9_ERNG_FL_NG_Htm1p_Pdi1P complex ER demanosylation (KLMA_60323_ERAD4A_sec_Mnl1p_Pdi1p_complex)
   3 H2O[endoplasmic reticulum] + KLMA_60323_M9_misf_G2 [endoplasmic reticulum] -> 3 D-mannose [endoplasmic reticulum] + KLMA_60323_M9_misf_G3 [endoplasmic reticulum]

4081. KLMA 60323 M9 cycle accumulation sec acc kar2p complex (KLMA_60323_cycle_accumulation_sec_acc_Kar2p_complex)
   170 H2O[endoplasmic reticulum] + 170 ATP [endoplasmic reticulum] + KLMA_60323_M9_misf2 [endoplasmic reticulum] -> 170 H+[endoplasmic reticulum] + 170 phosphate [endoplasmic reticulum] + 170 ADP [endoplasmic reticulum] + KLMA_60323_M9_misfolding_acc [endoplasmic reticulum]

4082. KLMA_60327_ERNG_FLI_NG_Cwh41p_complex ER Glycan trimming I (KLMA_60327_ERNG_FLI_NG_sec_Cwh41p_complex)
   2 H2O[endoplasmic reticulum] + KLMA_60327_G3M9 [endoplasmic reticulum] -> 2 D-glucose[endoplasmic reticulum] + KLMA_60327_G2M9 [endoplasmic reticulum]

4083. KLMA_60327_ERNG_FLII_NG_Rot2p_complex ER Glycan trimming II (KLMA_60327_ERNG_FLII_NG_sec_Rot2p_complex)
   2 H2O[endoplasmic reticulum] + KLMA_60327_G2M9 [endoplasmic reticulum] -> 2 D-glucose[endoplasmic reticulum] + KLMA_60327_G1M9 [endoplasmic reticulum]

4084. KLMA_60327_ERNG_FLIII_NG_Rot2p_complex ER Glycan trimming III (KLMA_60327_ERNG_FLIII_NG_sec_Rot2p_complex)
   2 H2O[endoplasmic reticulum] + KLMA_60327_G1M9 [endoplasmic reticulum] -> 2 D-glucose[endoplasmic reticulum] + KLMA_60327_M9 [endoplasmic reticulum]

4085. KLMA_60327_ERNG_FLIV_NG_Mns1p_complex ER demanosylation I (KLMA_60327_ERNG_FLIV_NG_sec_Mns1p_complex)
   2 H2O[endoplasmic reticulum] + KLMA_60327_M9 [endoplasmic reticulum] -> 2 D-mannose [endoplasmic reticulum] + KLMA_60327_M8 [endoplasmic reticulum]

4086. KLMA_60327_M8_s_COPII_normal_ERGL1A_sec_Sec12p_Sar1p_Sec23p_Sec24p_Erv29p_Bet1p_Bos1p_complex Pre budding complex forming for soluble proteins (KLMA_60327_COPII_normal_ERGL1A_sec_Sec12p_Sar1p_Sec23p_Sec24p_Erv29p_Bet1p_Bos1p_complex)
   H2O[endoplasmic reticulum] + GTP [endoplasmic reticulum] + KLMA_60327_M8 [endoplasmic reticulum] -> H+[endoplasmic reticulum] + GDP [endoplasmic reticulum] + phosphate [endoplasmic reticulum] + KLMA_60327_M8_COP_coated [endoplasmic reticulum]

4087. KLMA_60327_M8_COPII_common_ERGLA_Sec12p_Sar1p_Sec23p_Sec24p_Erv29p COPII formation (KLMA_60327_COPII_ERGL_sec_Sec13p_Sec31p_Sec16p_Sed4p_Sec5p_Sec17p_complex)
   KLMA_60327_M8_COP_coated [endoplasmic reticulum] -> KLMA 60327 M8 COP coated [cytoplasm]

4088. KLMA_60327_M8_COPII_common_ERGLA_Ypt1p_Uso1p_bug1p_Bet3p_Bet5p_Trs20p_Trs23p_Trs31p_Trs33p COPII fusion (KLMA_60327_COPII_ERGL_sec_Ypt1p_Uso1p_bug1p_Bet3p_Bet5p_Trs20p_Trs23p_Trs31p_Trs33p_complex)
   H2O [cytoplasm] + GTP [cytoplasm] + KLMA 60327 M8 COP coated [cytoplasm] -> H+ [cytoplasm] + phosphate [cytoplasm] + GDP [cytoplasm] + KLMA 60327 M8[Golgi] [Golgi]